# Cardiolipin Biosynthesis CL(20:3(11Z,14Z,17Z)/20:3(11Z,14Z,17Z)/16:1(9Z)/22:5(4Z,7Z,10Z,13Z,16Z)) (SMP0248624)

Organism: Homo sapiens
Category: Metabolite Pathway / Metabolic

## Summary
Cardiolipin (CL) is an important component of the inner mitochondrial membrane where it constitutes about 20% of the total lipid composition. It is essential for the optimal function of numerous enzymes that are involved in mitochondrial energy metabolism (Wikipedia). Cardiolipin biosynthesis occurs mainly in the mitochondria, but there also exists an alternative synthesis route for CDP-diacylglycerol that takes place in the endoplasmic reticulum. This second route may supplement this pathway. All membrane-localized enzymes are coloured dark green in the image. First, dihydroxyacetone phosphate (or glycerone phosphate) from glycolysis is used by the cytosolic enzyme glycerol-3-phosphate dehydrogenase [NAD(+)] to synthesize sn-glycerol 3-phosphate. Second, the mitochondrial outer membrane enzyme glycerol-3-phosphate acyltransferase esterifies an acyl-group to the sn-1 position of sn-glycerol 3-phosphate to form 1-acyl-sn-glycerol 3-phosphate (lysophosphatidic acid or LPA). Third, the enzyme 1-acyl-sn-glycerol-3-phosphate acyltransferase converts LPA into phosphatidic acid (PA or 1,2-diacyl-sn-glycerol 3-phosphate) by esterifying an acyl-group to the sn-2 position of the glycerol backbone. PA is then transferred to the inner mitochondrial membrane to continue cardiolipin synthesis. Fourth, magnesium-dependent phosphatidate cytidylyltransferase catalyzes the conversion of PA into CDP-diacylglycerol. Fifth, CDP-diacylglycerol--glycerol-3-phosphate 3-phosphatidyltransferase synthesizes phosphatidylglycerophosphate (PGP). Sixth, phosphatidylglycerophosphatase and protein-tyrosine phosphatase dephosphorylates PGP to form phosphatidylglycerol (PG). Last, cardiolipin synthase catalyzes the synthesis of cardiolipin by transferring a phosphatidyl group from a second CDP-diacylglycerol to PG. It requires a divalent metal cation cofactor.

## Reactions among these elements
1. Dihydroxyacetone phosphate + NADH => Glycerol 3-phosphate + NAD; catalyst: Glycerol-3-phosphate dehydrogenase [NAD(+)], cytoplasmic (GPD1)

## Proteins
Glycerol-3-phosphate dehydrogenase [NAD(+)], cytoplasmic (GPD1, P21695); 1-Acyl-sn-glycerol-3-phosphate acyltransferase epsilon (AGPAT5, Q9NUQ2); Phosphatidate cytidylyltransferase 2 (CDS2, O95674); CDP-diacylglycerol--glycerol-3-phosphate 3-phosphatidyltransferase, mitochondrial (PGS1, Q32NB8); Phosphatidylglycerophosphatase and protein-tyrosine phosphatase 1 (PTPMT1, Q8WUK0); Cardiolipin synthase (CRLS1, Q9UJA2); Glycerol-3-phosphate acyltransferase

## Genes in the diagram
GPAM

## Metabolites
CDP-DG(16:1(9Z)/22:5(4Z,7Z,10Z,13Z,16Z)); Coenzyme A; Cytidine monophosphate; Cytidine triphosphate; Dihydroxyacetone phosphate; Eicosatrienoyl-CoA; Glycerol 3-phosphate; Hydrogen Ion; NAD; NADH; PG(16:0/16:0); Phosphate; Pyrophosphate; Water

## References
PMID 16678169, PMID 21173190, PMID 22409430, PMID 16460752, PMID 24549054, PMID 7772607, PMID 14702039, PMID 17974005